universe_grampos (cdanielmachado/carveme): Purine metabolism
Organism: an organism or community that the file does not name
23 reactions.
The model file names no subsystems; reactions are grouped by the subsystem or pathway that their identifiers have in BiGG, VMH, KEGG or MetaCyc, so a group may be only a fragment of its pathway.

1. DGTP:pyruvate 2-O-phosphotransferase, cytosol, EC 2.7.1.40
   DGDP + H+ + Phosphoenolpyruvate -> DGTP + Pyruvate  (cytosol)

2. Allantoin transport in via proton symport
   Allantoin [extracellular space] + H+ [extracellular space] -> Allantoin [cytosol] + H+ [cytosol]

3. ANTDR
   ATP + Reduced FMN -> DATP + FMN C17H19N4O9P + H2O  (cytosol)

4. AP3S
   ADP + ATP + 4 H+ -> P1,P3-Bis(5-adenosyl) triphosphate + Diphosphate  (cytosol)

5. TPHAP
   H2O + P1,P3-Bis(5-adenosyl) triphosphate -> ADP + AMP + 5 H+  (cytosol)

6. ATAH_1
   Allantoate + H2O <-> (-)-Ureidoglycolate + Urea  (cytosol)

7. Deoxyadenosine kinase, EC 2.7.1.145, 2.7.1.74, 2.7.1.76
   ATP + Deoxyadenosine -> ADP + DAMP + H+  (cytosol)

8. Deoxyguanosine kinase, EC 2.7.1.113, 2.7.1.145, 2.7.1.74
   ATP + Deoxyguanosine -> ADP + DGMP + H+  (cytosol)

9. GDPDPKE
   ATP + GTP + 6 H+ -> AMP + PppGpp  (cytosol)

10. GDTPR
   H2O + PppGpp -> 8 H+ + Phosphate + Guanosine 3',5'-bis(diphosphate)  (cytosol)

11. PPGPPDPE
   H2O + PppGpp -> GTP + 7 H+ + Diphosphate  (cytosol)

12. Ribosylpyrimidine nucleosidase, EC 3.2.2.1, 3.2.2.8
   Guanosine + H2O -> Guanine + D-Ribose  (cytosol)

13. Nucleoside diphosphate kinase  ATPIDP, EC 2.7.4.6
   ATP + IDP <-> ADP + ITP  (cytosol)

14. R1PI
   2-Deoxy-D-ribose 1-phosphate + 2 H+ <-> 2-deoxy-alpha-D-ribose 1-phosphate  (cytosol)

15. RNTR2_2
   Reduced FMN + GTP -> DGTP + FMN C17H19N4O9P + H2O  (cytosol)

16. THIH
   Reduced thioredoxin -> 2 H+ + Oxidized thioredoxin  (cytosol)

17. XAH
   H2O + Xanthine -> 4-ureido-5-imidazole carboxylate  (cytosol)

18. UI45AH
   H2O + H+ + 4-ureido-5-imidazole carboxylate -> 4-amino-5-imidazole carboxylate + CO2 + Ammonium  (cytosol)

19. UI45DC
   4-amino-5-imidazole carboxylate -> 4-aminoimidazole + CO2  (cytosol)

20. AI4AH
   4-aminoimidazole + H2O + H+ -> 4-imidazolone + Ammonium  (cytosol)

21. IM4A
   H2O + 4-imidazolone -> Formimino-glycine  (cytosol)

22. FTHFGFT
   Formimino-glycine + 5,6,7,8-Tetrahydrofolate -> 5-Formiminotetrahydrofolate + Glycine  (cytosol)

23. DATP:pyruvate O2-phosphotransferase Purine metabolism EC:2.7.1.40
   DADP + H+ + Phosphoenolpyruvate -> DATP + Pyruvate  (cytosol)